One subsystem of Mada85 (Talon-Jost/SynCom), a genome-scale metabolic model of an organism or community that the file does not name: 6 reactions and 1 gene.

- D-glucose-6-phosphate <-> D-fructose-6-phosphate in the cytosol. D-glucose-6-phosphate aldose-ketose-isomerase (EC 5.3.1.9), no gene assigned.
- L-Glutamine + D-fructose-6-phosphate <-> L-Glutamate + D-Glucosamine phosphate in the cytosol. L-glutamine:D-fructose-6-phosphate isomerase (deaminating) (EC 2.6.1.16, 5.3.1.19), encoded by gnl_DSMZ_unitig_0_quiver_consensus_2556633_2554777.
- L-Glutamine + 6-O-phosphonato-beta-D-fructofuranose <-> L-Glutamate + D-Glucosamine phosphate in the cytosol. L-glutamine:D-fructose-6-phosphate isomerase (deaminating) (EC 2.6.1.16, 5.3.1.19), encoded by gnl_DSMZ_unitig_0_quiver_consensus_2556633_2554777.
- beta-D-Glucose 6-phosphate <-> D-fructose-6-phosphate in the cytosol. beta-D-Glucose 6-phosphate ketol-isomerase (EC 5.3.1.9), no gene assigned.
- D-glucose-6-phosphate <-> beta-D-Glucose 6-phosphate in the cytosol. alpha-D-Glucose 6-phosphate ketol-isomerase (EC 5.3.1.9), no gene assigned.
- 6-O-phosphonato-alpha-D-glucopyranose <-> 6-O-phosphonato-beta-D-fructofuranose in the cytosol. alpha-D-Glucose 6-phosphate ketol-isomerase (EC 5.3.1.9), no gene assigned.

Subsystem: UDP-N-acetyl-D-galactosamine biosynthesis III